Organism: Bos taurus
Category: Metabolic
Propagated by homology from PW043924

## Summary
A triglyceride (TG, triacylglycerol, TAG, or triacylglyceride) is an ester derived from glycerol and three fatty acids. Triglycerides are the main constituents of body fat in humans and other animals, as well as vegetable fat. They are also present in the blood to enable the bidirectional transference of adipose fat and blood glucose from the liver, and are a major component of human skin oils (Wikipedia). De novo biosynthesis of triglycerides is also known as the phosphatidic acid pathway, and it is mainly associated with the liver and adipose tissue. All membrane-localized enzymes are coloured dark green in the image. First, dihydroxyacetone phosphate (or glycerone phosphate) from glycolysis is used by the cytosolic enzyme glycerol-3-phosphate dehydrogenase [NAD(+)] to synthesize sn-glycerol 3-phosphate. Second, the mitochondrial outer membrane enzyme glycerol-3-phosphate acyltransferase esterifies an acyl-group to the sn-1 position of sn-glycerol 3-phosphate to form 1-acyl-sn-glycerol 3-phosphate (lysophosphatidic acid or LPA). The next three steps are localized to the endoplasmic reticulum membrane. The enzyme 1-acyl-sn-glycerol-3-phosphate acyltransferase converts LPA into phosphatidic acid (1,2-diacyl-sn-glycerol 3-phosphate) by esterifying an acyl-group to the sn-2 position of the glycerol backbone. Next, magnesium-dependent phosphatidate phosphatase catalyzes the conversion of phosphatidic acid into diacylglycerol. Last, the enzyme diacylglycerol O-acyltransferase synthesizes triacylglycerol from diacylglycerol and a fatty acyl-CoA.

## Proteins
Glycerol-3-phosphate dehydrogenase [NAD(+)], cytoplasmic (GPD1, Q5EA88); Dihydroxyacetone phosphate acyltransferase (GNPAT, A4IF87); Lipin 1 (LPIN1, E1BPE8); Diacylglycerol O-acyltransferase 1 (DGAT1, Q8MK44); 1-acyl-sn-glycerol-3-phosphate acyltransferase alpha (AGPAT1, Q95JH2)

## Metabolites
Coenzyme A; DG(i-24:0/i-13:0/0:0); Dihydroxyacetone phosphate; Glycerol 3-phosphate; Hydrogen Ion; Isotetracosanoyl-CoA; Isotridecanoyl-CoA; LPA(i-24:0/0:0); NAD; NADH; PA(i-24:0/i-13:0); Phosphate; TG(i-24:0/i-13:0/i-13:0); Water

## Reactions
1. NADH + Dihydroxyacetone phosphate + Hydrogen Ion => NAD + Glycerol 3-phosphate; catalyst: Glycerol-3-phosphate dehydrogenase [NAD(+)], cytoplasmic (GPD1)
2. Isotetracosanoyl-CoA + Glycerol 3-phosphate => Coenzyme A + LPA(i-24:0/0:0); catalyst: Dihydroxyacetone phosphate acyltransferase (GNPAT)
3. Transport: LPA(i-24:0/0:0) [Mitochondrial Outer Membrane] => LPA(i-24:0/0:0) [Endoplasmic Reticulum Membrane]
4. LPA(i-24:0/0:0) + Isotridecanoyl-CoA => Coenzyme A + PA(i-24:0/i-13:0); catalyst: 1-acyl-sn-glycerol-3-phosphate acyltransferase alpha (AGPAT1)
5. Water + PA(i-24:0/i-13:0) => Phosphate + DG(i-24:0/i-13:0/0:0); catalyst: Lipin 1 (LPIN1)
6. Isotridecanoyl-CoA + DG(i-24:0/i-13:0/0:0) => Coenzyme A + TG(i-24:0/i-13:0/i-13:0); catalyst: Diacylglycerol O-acyltransferase 1 (DGAT1)

## Linked pathways
Glycolysis via Dihydroxyacetone phosphate

## References
PMID 8944226

Pathway: De Novo Triacylglycerol Biosynthesis TG(i-24:0/i-13:0/i-13:0) (SMP0111808, PW112851)